Butanoate metabolism in Xylella fastidiosa (strain GB514)
Subsystem of Path2Models BMID000000142089, a genome-scale metabolic model of Xylella fastidiosa (strain GB514). It holds 5 reactions and 9 genes.
The model assigns no subsystems; reactions are grouped by the KEGG pathway of their KEGG reaction, so a group may be only a fragment of its pathway. Arrows are two-way because the pipeline did not curate directions.

1. (R)-3-Hydroxybutanoyl-CoA:NADP+ oxidoreductase, EC 1.1.1.36
   H(+) + acetoacetyl-CoA(4-) + NADPH <-> (R)-3-hydroxybutanoyl-CoA(4-) + NADP(+)  (intracellular)
   Genes: XFLM_06665

2. Succinate:ubiquinone oxidoreductase, EC 1.3.5.1
   succinate(2-) + Ubiquinone <-> Ubiquinol + fumarate(2-)  (intracellular)
   Genes: XFLM_07125 or XFLM_07130 or XFLM_07135 or XFLM_07140

3. pyruvate:pyruvate acetaldehydetransferase (decarboxylating), EC 2.2.1.6, 4.1.3.18
   H(+) + 2 pyruvate <-> CO(2) + 2-acetyllactate  (intracellular)
   Genes: XFLM_10970 or XFLM_10975

4. pyruvate:ferredoxin 2-oxidoreductase (CoA-acetylating), EC 1.2.7.-, 1.2.7.1
   H(+) + CO(2) + reduced ferredoxin + acetyl-CoA(4-) <-> CoA + oxidized ferredoxin + pyruvate  (intracellular)
   Genes: XFLM_01725 or XFLM_03465

5. Acetyl-CoA:formate C-acetyltransferase, EC 1.97.1.4, 2.3.1.54
   CoA + pyruvate <-> acetyl-CoA(4-) + formate  (intracellular)
   Genes: XFLM_01725 or XFLM_03465

Genes: XFLM_10970, XFLM_10975, XFLM_06665, XFLM_01725, XFLM_03465, XFLM_07125, XFLM_07130, XFLM_07135, XFLM_07140